TBE6-bin-01_model_KBase_model (celawson87/reverseEcology): Pyrimidine metabolism
Organism: an organism or community that the file does not name
33 reactions and 31 genes.
The model file names no subsystems; reactions are grouped by the subsystem or pathway that their identifiers have in BiGG, VMH, KEGG or MetaCyc, so a group may be only a fragment of its pathway.

1. ATP:CMP phosphotransferase, EC 2.7.4.14, 2.7.4.25
   ATP + CMP + H+ <-> ADP + CDP  (cytosol_0)
   Genes: TBE6-bin-01.genome.CDS.1871

2. ATP CDP phosphotransferase, EC 2.7.4.6
   ATP + CDP <-> ADP + CTP  (cytosol_0)
   Genes: TBE6-bin-01.genome.CDS.2399

3. UTP:ammonia ligase(ADP-forming), EC 6.3.4.2
   ATP + NH3 + UTP <-> ADP + Phosphate + CTP + 2 H+  (cytosol_0)
   Genes: ((TBE6-bin-01.genome.CDS.2291)) or ((TBE6-bin-01.genome.CDS.2075))

4. CTP aminohydrolase, EC 3.5.4.13
   H2O + CTP + H+ -> NH3 + UTP  (cytosol_0)
   Genes: TBE6-bin-01.genome.CDS.2615

5. UTP L glutamine amido ligase ADP forming, EC 6.3.4.2
   H2O + ATP + L-Glutamine + UTP -> ADP + Phosphate + L-Glutamate + CTP + 2 H+  (cytosol_0)
   Genes: ((TBE6-bin-01.genome.CDS.2291)) or ((TBE6-bin-01.genome.CDS.2075))

6. ATP UDP phosphotransferase, EC 2.7.4.6
   ATP + UDP <-> ADP + UTP  (cytosol_0)
   Genes: TBE6-bin-01.genome.CDS.2399

7. ATP dCMP phosphotransferase, EC 2.7.4.14, 2.7.4.25
   ATP + H+ + dCMP <-> ADP + dCDP  (cytosol_0)
   Genes: TBE6-bin-01.genome.CDS.1871

8. ATP dCDP phosphotransferase, EC 2.7.4.6
   ATP + dCDP <-> ADP + dCTP  (cytosol_0)
   Genes: TBE6-bin-01.genome.CDS.2399

9. dCTP aminohydrolase, EC 3.5.4.13
   H2O + H+ + dCTP -> NH3 + dUTP  (cytosol_0)
   Genes: TBE6-bin-01.genome.CDS.2615

10. ATP dUDP phosphotransferase, EC 2.7.4.6
   ATP + dUDP <-> ADP + dUTP  (cytosol_0)
   Genes: TBE6-bin-01.genome.CDS.2399

11. dUTP nucleotidohydrolase, EC 3.6.1.19, 3.6.1.23
   H2O + dUTP -> PPi + 2 H+ + dUMP  (cytosol_0)
   Genes: ((TBE6-bin-01.genome.CDS.2647)) or ((TBE6-bin-01.genome.CDS.2245))

12. ATP:deoxyuridine 5'-phosphotransferase, EC 2.7.1.21
   ATP + Deoxyuridine <-> ADP + H+ + dUMP  (cytosol_0)
   Genes: TBE6-bin-01.genome.CDS.2432

13. dCTP aminohydrolase (dUMP-forming), EC 3.5.4.30
   2 H2O + dCTP <-> PPi + NH3 + H+ + dUMP  (cytosol_0)
   Genes: TBE6-bin-01.genome.CDS.1948

14. ATP dUMP phosphotransferase, EC 2.7.4.4, 2.7.4.9
   ATP + H+ + dUMP <-> ADP + dUDP  (cytosol_0)
   Genes: TBE6-bin-01.genome.CDS.2349

15. Cytosine aminohydrolase, EC 3.5.4.1
   H2O + H+ + Cytosine -> NH3 + Uracil  (cytosol_0)
   Genes: TBE6-bin-01.genome.CDS.518 or TBE6-bin-01.genome.CDS.1867

16. uracil hydro lyase adding D ribose 5 phosphatepseudouridine 5 phosphate forming, EC 3.2.-.-, 4.2.1.70
   Uracil + ribose-5-phosphate -> H2O + Pseudouridine 5'-phosphate  (cytosol_0)
   Genes: ((TBE6-bin-01.genome.CDS.1559) and (TBE6-bin-01.genome.CDS.2276)) or ((TBE6-bin-01.genome.CDS.1714) and (TBE6-bin-01.genome.CDS.2297))

17. UMP diphosphate phospho alpha D ribosyltransferase, EC 2.4.2.9
   Uracil + PRPP -> PPi + H+ + UMP  (cytosol_0)
   Genes: (TBE6-bin-01.genome.CDS.2341) and (TBE6-bin-01.genome.CDS.2341 or TBE6-bin-01.genome.CDS.2058)

18. ATP UMP phosphotransferase, EC 2.7.4.14, 2.7.4.22, 2.7.4.4
   ATP + H+ + UMP <-> ADP + UDP  (cytosol_0)
   Genes: ((TBE6-bin-01.genome.CDS.2240)) or ((TBE6-bin-01.genome.CDS.2349))

19. deoxyuridine:orthophosphate 2-deoxy-D-ribosyltransferase, EC 2.4.2.1, 2.4.2.23, 2.4.2.3
   Phosphate + Deoxyuridine <-> Uracil + deoxyribose-1-phosphate  (cytosol_0)
   Genes: TBE6-bin-01.genome.CDS.1520

20. thymidine phosphate deoxy alpha D ribosyltransferase, EC 2.4.2.2, 2.4.2.4
   Phosphate + Thymidine <-> Thymine + deoxyribose-1-phosphate  (cytosol_0)
   Genes: TBE6-bin-01.genome.CDS.1949

21. Orotidine 5 phosphate diphosphate phospho alpha D ribosyl transferase, EC 2.4.2.10
   PRPP + Orotate -> PPi + H+ + Orotidylic acid  (cytosol_0)
   Genes: TBE6-bin-01.genome.CDS.2467

22. orotidine 5 phosphate carboxy lyase UMP forming, EC 4.1.1.23
   H+ + Orotidylic acid -> CO2 + UMP  (cytosol_0)
   Genes: TBE6-bin-01.genome.CDS.2348

23. (S)-Dihydroorotate amidohydrolase, EC 3.5.2.3
   H2O + S-Dihydroorotate <-> H+ + N-Carbamoyl-L-aspartate  (cytosol_0)
   Genes: TBE6-bin-01.genome.CDS.2343

24. ITP:cytidine 5'-phosphotransferase, EC 2.7.1.48
   ITP + Cytidine <-> CMP + H+ + IDP  (cytosol_0)
   Genes: TBE6-bin-01.genome.CDS.1871

25. 5-Methylcytosine aminohydrolase, EC 3.5.4.1
   H2O + H+ + 5-Methylcytosine -> NH3 + Thymine  (cytosol_0)
   Genes: TBE6-bin-01.genome.CDS.1867 or TBE6-bin-01.genome.CDS.518

26. hydrogen carbonate L glutamine amido ligase ADP forming carbamate phosphorylating, EC 6.3.5.5
   H2O + 2 ATP + L-Glutamine + H2CO3 -> 2 ADP + Phosphate + L-Glutamate + 2 H+ + Carbamoylphosphate  (cytosol_0)
   Genes: (TBE6-bin-01.genome.CDS.2344) and (TBE6-bin-01.genome.CDS.2345)

27. Carbamoyl-phosphate:L-aspartate carbamoyltransferase, EC 2.1.3.2
   L-Aspartate + Carbamoylphosphate -> Phosphate + H+ + N-Carbamoyl-L-aspartate  (cytosol_0)
   Genes: TBE6-bin-01.genome.CDS.2342

28. ATP:thymidine 5'-phosphotransferase, EC 2.7.1.21
   ATP + Thymidine <-> ADP + H+ + dTMP  (cytosol_0)
   Genes: TBE6-bin-01.genome.CDS.2432

29. ATP:dTMP phosphotransferase, EC 2.7.4.12, 2.7.4.13, 2.7.4.9
   ATP + H+ + dTMP <-> ADP + dTDP  (cytosol_0)
   Genes: TBE6-bin-01.genome.CDS.1331

30. ATP dTDP phosphotransferase, EC 2.7.4.6
   ATP + dTDP <-> ADP + TTP  (cytosol_0)
   Genes: TBE6-bin-01.genome.CDS.2399

31. Deoxycytidine aminohydrolase, EC 3.5.4.14, 3.5.4.5
   H2O + H+ + Deoxycytidine -> NH3 + Deoxyuridine  (cytosol_0)
   Genes: ((TBE6-bin-01.genome.CDS.1948)) or ((TBE6-bin-01.genome.CDS.2187 or TBE6-bin-01.genome.CDS.1481))

32. Cytidine aminohydrolase, EC 3.5.4.5
   H2O + H+ + Cytidine -> NH3 + Uridine  (cytosol_0)
   Genes: ((TBE6-bin-01.genome.CDS.1948)) or ((TBE6-bin-01.genome.CDS.1481 or TBE6-bin-01.genome.CDS.2187))

33. NADPH oxidized thioredoxin oxidoreductase, EC 1.6.4.5, 1.8.1.9
   NADPH + H+ + trdox <-> NADP + trdrd  (cytosol_0)
   Genes: TBE6-bin-01.genome.CDS.1931

Genes: TBE6-bin-01.genome.CDS.1871, TBE6-bin-01.genome.CDS.2399, TBE6-bin-01.genome.CDS.2348, TBE6-bin-01.genome.CDS.518, TBE6-bin-01.genome.CDS.1867, TBE6-bin-01.genome.CDS.2467, TBE6-bin-01.genome.CDS.2343, TBE6-bin-01.genome.CDS.1949, TBE6-bin-01.genome.CDS.2432, TBE6-bin-01.genome.CDS.1559, TBE6-bin-01.genome.CDS.2276, TBE6-bin-01.genome.CDS.1714, TBE6-bin-01.genome.CDS.2297, TBE6-bin-01.genome.CDS.2341, TBE6-bin-01.genome.CDS.2058, TBE6-bin-01.genome.CDS.2291, TBE6-bin-01.genome.CDS.2075, TBE6-bin-01.genome.CDS.2342, TBE6-bin-01.genome.CDS.2615, TBE6-bin-01.genome.CDS.2344, TBE6-bin-01.genome.CDS.2345, TBE6-bin-01.genome.CDS.1948, TBE6-bin-01.genome.CDS.2349, TBE6-bin-01.genome.CDS.2187, TBE6-bin-01.genome.CDS.1481, TBE6-bin-01.genome.CDS.2240, TBE6-bin-01.genome.CDS.1520, TBE6-bin-01.genome.CDS.2647, TBE6-bin-01.genome.CDS.2245, TBE6-bin-01.genome.CDS.1331, TBE6-bin-01.genome.CDS.1931